Gut microbiome atlas model msp_0282: Arachidonic acid metabolism
Organism: Ruminococcus sp. CAG:330 (metagenomic species pangenome msp_0282)
4 reactions.
The model file names no subsystems; reactions are grouped by the subsystem or pathway that their identifiers have in BiGG, VMH, KEGG or MetaCyc, so a group may be only a fragment of its pathway.

reaction | equation | compartment | EC | gene rule | PMID
14,15-EET hydrolase | H2O + 14,15-EET → 14,15-DHET | cytosol | 3.3.2.10 | - | -
11,12-EET hydrolase | H2O + 11,12-EET → 11,12-DHET | cytosol | 3.3.2.10 | - | -
8,9-EET hydrolase | H2O + 8,9-EET → 8,9-DHET | cytosol | 3.3.2.10 | - | -
5,6-EET hydrolase | H2O + 5,6-EET → 5,6-DHET | cytosol | 3.3.2.10 | - | -